Reactions with no subsystem in Lacticaseibacillus rhamnosus LRHMDP2 (part 1 of 2)
Subsystem of Lactobacillus rhamnosus LRHMDP2 (Tjmoutinho/Lactobacillus), a genome-scale metabolic model of Lacticaseibacillus rhamnosus LRHMDP2. It holds 300 reactions and 219 genes.

1. N-Acyl-L-aspartate amidohydrolase (rxn00390_c), EC 3.5.1.15
   H2O + N-Acyl-L-aspartate ⇌ L-Aspartate + Carboxylic acid  (cytosol)
   Genes: 1203258_._5_._peg_._1211

2. aminopeptidase (rxn12637_c), EC 3.4.13.18
   H2O + gly-asp-L ⇌ Glycine + L-Aspartate  (cytosol)
   Genes: 1203258_._5_._peg_._1545 or (1203258_._5_._peg_._49 or 1203258_._5_._peg_._871)

3. Gly-Phe aminopeptidase (rxn12846_c), EC 3.4.11.2
   H2O + Gly-Phe ⇌ Glycine + L-Phenylalanine  (cytosol)
   Genes: 1203258_._5_._peg_._1545 or (1203258_._5_._peg_._49 or 1203258_._5_._peg_._871)

4. aminopeptidase (rxn12641_c), EC 3.4.13.18
   H2O + L-alanylglycine ⇌ Glycine + L-Alanine  (cytosol)
   Genes: 1203258_._5_._peg_._1545 or (1203258_._5_._peg_._49 or 1203258_._5_._peg_._871)

5. Gly-Try aminopeptidase (rxn12847_c), EC 3.4.11.2
   H2O + Gly-Tyr ⇌ Glycine + L-Tyrosine  (cytosol)
   Genes: 1203258_._5_._peg_._1545 or (1203258_._5_._peg_._49 or 1203258_._5_._peg_._871)

6. aminopeptidase (rxn12646_c), EC 3.4.13.18
   H2O + Gly-Gln ⇌ Glycine + L-Glutamine  (cytosol)
   Genes: 1203258_._5_._peg_._1545 or (1203258_._5_._peg_._49 or 1203258_._5_._peg_._871)

7. Gly-Cys aminopeptidase (rxn12844_c), EC 3.4.11.2
   H2O + Gly-Cys ⇌ Glycine + L-Cysteine  (cytosol)
   Genes: 1203258_._5_._peg_._1545 or (1203258_._5_._peg_._49 or 1203258_._5_._peg_._871)

8. methionyl aminopeptidase (rxn12634_c)
   H2O + gly-glu-L ⇌ L-Glutamate + Glycine  (cytosol)
   Genes: 1203258_._5_._peg_._1545 or (1203258_._5_._peg_._49 or 1203258_._5_._peg_._871)

9. 10-Formyltetrahydrofolate:L-glutamate ligase (ADP-forming) (rxn01210_c), EC 6.3.2.12, 6.3.2.17
   ATP + L-Glutamate + 10-Formyltetrahydrofolate → ADP + Phosphate + H+ + 10-Formyl-THF-L-glutamate  (cytosol)
   Genes: 1203258_._5_._peg_._1144 and 1203258_._5_._peg_._1144

10. methionyl aminopeptidase (rxn12640_c)
   H2O + ala-L-glu-L ⇌ L-Glutamate + L-Alanine  (cytosol)
   Genes: 1203258_._5_._peg_._1545 or (1203258_._5_._peg_._49 or 1203258_._5_._peg_._871)

11. 4-Hydroxy-L-glutamate:2-oxoglutarate aminotransferase (rxn02339_c), EC 2.6.1.23
   2-Oxoglutarate + 4-Hydroxy-L-glutamate ⇌ L-Glutamate + 4-Hydroxy-2-oxoglutarate  (cytosol)
   Genes: 1203258_._5_._peg_._2872 or 1203258_._5_._peg_._48

12. ATP:L-glutamate 1-phosphotransferase (rxn00181_c), EC 2.7.2.13
   ATP + L-Glutamate + H+ ⇌ ADP + L-Glutamyl 1-phosphate  (cytosol)
   Genes: 1203258_._5_._peg_._1421

13. GramPositiveBiomass auto biomass (bio1)
   41.2914 ATP + 0.00793966 NAD + 0.00793966 NADP + 0.00793966 CoA + 0.00793966 FAD + 0.00793966 Pyridoxal phosphate + 0.00793966 S-Adenosyl-L-methionine + 0.261005 L-Glutamate + 0.00793966 Heme + 0.00793966 Mn2+ + 0.409331 Glycine + 0.00793966 Zn2+ + 0.267561 L-Alanine + 0.0424026 GTP + 0.323695 L-Lysine + 0.148326 L-Aspartate + 0.00793966 GSH + 0.00793966 Sulfate + 0.193398 L-Arginine + 0.0261242 CTP + 0.261005 L-Glutamine + 0.216753 L-Serine + 0.00793966 TPP + 0.00793966 Cu2+ + 0.113498 L-Methionine + 0.0282247 UTP + 0.00793966 Ca2+ + 0.0544956 L-Tryptophan + 0.176189 L-Phenylalanine + 41.257 H+ + 0.11104 L-Tyrosine + 0.056954 L-Cysteine + 0.00793966 Tetrahydrofolate + 0.00793966 Cl- + 0.34746 L-Leucine + 0.014359 dATP + 0.00793966 Putrescine + 0.0819482 L-Histidine + 0.161028 L-Proline + 0.148326 L-Asparagine + 0.00793966 Co2+ + 0.307716 L-Valine + 0.186842 L-Threonine + 0.00793966 Calomide + 0.00793966 10-Formyltetrahydrofolate + 0.00793966 K+ + 0.00793966 Riboflavin + 0.0125154 dGTP + 0.00793966 Mg + 0.00793966 Spermidine + 0.270429 L-Isoleucine + 0.00793966 5-Methyltetrahydrofolate + 0.0125154 dCTP + 0.014359 TTP + 0.00793966 Siroheme + 0.00180606 Bactoprenyl diphosphate + 0.00793966 Fe2+ + 0.00793966 fe3 + 0.00180606 tcam + 0.00793966 ACP + 0.00793966 2-Demethylmenaquinone 8 + 0.00793966 Menaquinone 8 + 0.00858713 phosphatidylethanolamine dioctadecanoyl + 0.00858713 Phosphatidylglycerol dioctadecanoyl + 0.00793966 Ubiquinone-8 + 0.00180606 Peptidoglycan polymer (n subunits) + 0.00180606 glycerol teichoic acid (n=45), linked, unsubstituted + 0.00180606 glycerol teichoic acid (n=45), linked, D-ala substituted + 0.00180606 glycerol teichoic acid (n=45), linked, glucose substituted + 0.00858713 Diisoheptadecanoylphosphatidylethanolamine + 0.00858713 Dianteisoheptadecanoylphosphatidylethanolamine + 0.00858713 Diisoheptadecanoylphosphatidylglycerol + 0.00858713 Dianteisoheptadecanoylphosphatidylglycerol + 0.00180606 Stearoyllipoteichoic acid (n=24), linked, unsubstituted + 0.00180606 Isoheptadecanoyllipoteichoic acid (n=24), linked, unsubstituted + 0.00180606 Anteisoheptadecanoyllipoteichoic acid (n=24), linked, unsubstituted + 0.00180606 Stearoyllipoteichoic acid (n=24), linked, glucose substituted + 0.00180606 Isoheptadecanoyllipoteichoic acid (n=24), linked, glucose substituted + 0.00180606 Anteisoheptadecanoyllipoteichoic acid (n=24), linked, glucose substituted + 0.00180606 Stearoyllipoteichoic acid (n=24), linked, N-acetyl-D-glucosamine + 0.00180606 Isoheptadecanoyllipoteichoic acid (n=24), linked, N-acetyl-D-glucosamine + 0.00180606 Anteisoheptadecanoyllipoteichoic acid (n=24), linked, N-acetyl-D-glucosamine + 0.00180606 Stearoyllipoteichoic acid (n=24), linked, D-alanine substituted + 0.00180606 Isoheptadecanoyllipoteichoic acid (n=24), linked, D-alanine substituted + 0.00180606 Anteisoheptadecanoyllipoteichoic acid (n=24), linked, D-alanine substituted + 0.00858713 Stearoylcardiolipin (B. subtilis) + 0.00858713 Isoheptadecanoylcardiolipin (B. subtilis) + 0.00858713 Anteisoheptadecanoylcardiolipin (B. subtilis) + Protein biosynthesis + DNA replication + RNA transcription → 45.354 H2O + 41.257 ADP + 41.2491 Phosphate + 0.184895 PPi + 0.00793966 Dimethylbenzimidazole + 0.00793966 Cobinamide + Biomass + 0.00793966 apo-ACP + 0.00722423 Peptidoglycan polymer (n-1 subunits)  (cytosol)

14. Peptidoglycan subunit synthesis (rxn10199_c)
   Undecaprenyl-diphospho-N-acetylmuramoyl--N-acetylglucosamine-L-ala-D-glu-meso-2-6-diaminopimeloyl-D-ala-D-ala + Peptidoglycan polymer (n-1 subunits) ⇌ Bactoprenyl diphosphate + Peptidoglycan polymer (n subunits)  (cytosol)
   Genes: 1203258_._5_._peg_._2393 or 1203258_._5_._peg_._2877 or 1203258_._5_._peg_._966

15. Teichoic acid (glucose substituted) export (rxn10195_c), EC 3.6.3.40
   Prenol-45n teichoic acid-glucose substituted + Peptidoglycan polymer (n-1 subunits) → H+ + Undecaprenylphosphate + glycerol teichoic acid (n=45), linked, glucose substituted  (cytosol)

16. Teichoic acid (unsubstituted) export (rxn10194_c), EC 3.6.3.40
   Prenol-45n teichoic acid + Peptidoglycan polymer (n-1 subunits) → H+ + Undecaprenylphosphate + glycerol teichoic acid (n=45), linked, unsubstituted  (cytosol)

17. Teichoic acid (D-alanine substituted) export (rxn10196_c), EC 3.6.3.40
   Prenol-45n teichoic acid-alanine substituted + Peptidoglycan polymer (n-1 subunits) → H+ + Undecaprenylphosphate + glycerol teichoic acid (n=45), linked, D-ala substituted  (cytosol)

18. methionyl aminopeptidase (rxn12644_c)
   H2O + ala-L-Thr-L ⇌ L-Alanine + L-Threonine  (cytosol)
   Genes: 1203258_._5_._peg_._1545 or (1203258_._5_._peg_._49 or 1203258_._5_._peg_._871)

19. aminopeptidase (rxn12639_c), EC 3.4.13.18
   H2O + Ala-Gln ⇌ L-Alanine + L-Glutamine  (cytosol)
   Genes: 1203258_._5_._peg_._1545 or (1203258_._5_._peg_._49 or 1203258_._5_._peg_._871)

20. aminopeptidase (rxn12633_c), EC 3.4.13.18
   H2O + ala-L-asp-L ⇌ L-Alanine + L-Aspartate  (cytosol)
   Genes: 1203258_._5_._peg_._1545 or (1203258_._5_._peg_._49 or 1203258_._5_._peg_._871)

21. aminopeptidase (rxn12642_c), EC 3.4.13.18
   H2O + Ala-His ⇌ L-Alanine + L-Histidine  (cytosol)
   Genes: 1203258_._5_._peg_._1545 or (1203258_._5_._peg_._49 or 1203258_._5_._peg_._871)

22. methionyl aminopeptidase (rxn12636_c)
   H2O + H+ + met-L-ala-L ⇌ L-Alanine + L-Methionine  (cytosol)
   Genes: 1203258_._5_._peg_._1545 or (1203258_._5_._peg_._49 or 1203258_._5_._peg_._871)

23. aminopeptidase (rxn12635_c), EC 3.4.13.18
   H2O + Gly-Met ⇌ Glycine + L-Methionine  (cytosol)
   Genes: 1203258_._5_._peg_._1545 or (1203258_._5_._peg_._49 or 1203258_._5_._peg_._871)

24. Gly-Leu aminopeptidase (rxn12845_c), EC 3.4.11.2
   H2O + Gly-Leu ⇌ Glycine + L-Leucine  (cytosol)
   Genes: 1203258_._5_._peg_._1545 or (1203258_._5_._peg_._49 or 1203258_._5_._peg_._871)

25. Glycodeoxycholate amidohydrolase (rxn03094_c), EC 3.5.1.24
   H2O + Glycodeoxycholate ⇌ Glycine + Deoxycholate  (cytosol)
   Genes: 1203258_._5_._peg_._1576

26. methionyl aminopeptidase (rxn12645_c)
   H2O + gly-asn-L ⇌ Glycine + L-Asparagine  (cytosol)
   Genes: 1203258_._5_._peg_._1545 or (1203258_._5_._peg_._49 or 1203258_._5_._peg_._871)

27. Taurodeoxycholate amidohydrolase (rxn03095_c), EC 3.5.1.24
   H2O + Taurodeoxycholate ⇌ Taurine + Deoxycholate  (cytosol)
   Genes: 1203258_._5_._peg_._1576

28. N(alpha)-Benzyloxycarbonyl-L-leucine urethanehydrolase (rxn01854_c), EC 3.5.1.64
   H2O + H+ + N(alpha)-Benzyloxycarbonyl-L-leucine ⇌ CO2 + L-Leucine + Phenylcarbinol  (cytosol)
   Genes: 1203258_._5_._peg_._777

29. L-Histidinol:NAD+ oxidoreductase (rxn00859_c), EC 1.1.1.23
   H2O + 2 NAD + L-Histidinol ⇌ 2 NADH + 3 H+ + L-Histidine  (cytosol)
   Genes: 1203258_._5_._peg_._2428

30. thiazole phosphate synthesis (rxn09310_c)
   ATP + L-Tyrosine + L-Cysteine + 1-deoxy-D-xylulose5-phosphate → H2O + CO2 + PPi + AMP + L-Alanine + 2 H+ + 4-Methyl-5--2-phosphoethyl-thiazole + 4-Hydroxy-benzylalcohol  (cytosol)
   Genes: 1203258_._5_._peg_._1106

31. O-Acylcarnitine acylhydrolase (rxn06062_c), EC 3.1.1.28
   H2O + O-Acylcarnitine ⇌ Carboxylic acid + H+ + Carnitine  (cytosol)
   Genes: 1203258_._5_._peg_._2494

32. Acyl-CoA hydrolase (rxn05824_c), EC 3.1.2.18, 3.1.2.19, 3.1.2.20
   H2O + Acyl-CoA ⇌ CoA + Carboxylic acid + 2 H+  (cytosol)
   Genes: 1203258_._5_._peg_._436

33. palmitoyl-lipoteichoic acid synthesis (n=24), linked, glucose substituted (rxn10298_c), EC 2.4.1.52
   24 UDP-glucose + Palmitoyllipoteichoic acid (n=24), linked, unsubstituted ⇌ 24 UDP + Palmitoyllipoteichoic acid (n=24), linked, glucose substituted  (cytosol)
   Genes: 1203258_._5_._peg_._2730 or 1203258_._5_._peg_._2731 or 1203258_._5_._peg_._45 or 1203258_._5_._peg_._46

34. FACOAL160(ISO) (rxn05250_c), EC 6.2.1.3
   ATP + CoA + fa6 → PPi + AMP + fa6coa  (cytosol)
   Genes: 1203258_._5_._peg_._2100

35. 14-methyl-pentadecanoyl-ACP:[acyl-carrier-protein] transferase (rxn05456_c), EC 2.3.1.0
   CoA + 2 H+ + 14-methyl-pentadecanoyl-ACP ⇌ fa6coa + ACP  (cytosol)
   Genes: 1203258_._5_._peg_._578

36. [Acyl-carrier-protein] acetyltransferase (rxn05457_c)
   CoA + Myristoyl-ACP ⇌ Myristoyl-CoA + ACP  (cytosol)
   Genes: 1203258_._5_._peg_._578

37. stearyl-ACP:[acyl-carrier-protein] transferase (rxn05459_c), EC 2.3.1.3
   CoA + H+ + Octodecanoyl-ACP ⇌ strcoa + ACP  (cytosol)
   Genes: 1203258_._5_._peg_._578

38. 13-methyl-tetra-decanoyl-ACP:[acyl-carrier-protein] transferase (rxn05453_c), EC 2.3.1.0
   CoA + 2 H+ + 13-methyl-tetra-decanoyl-ACP ⇌ fa3coa + ACP  (cytosol)
   Genes: 1203258_._5_._peg_._578

39. 2-methylbutanoyl-CoA:[acyl-carrier-protein] transferase (rxn05358_c), EC 2.3.1.0
   2-Methylbutyryl-CoA + ACP ⇌ CoA + H+ + 2-methylbutyryl-ACP  (cytosol)
   Genes: 1203258_._5_._peg_._578

40. 4-methyl-3-oxo-hexanoyl-ACP:malonyl-[acyl-carrier-protein] C-acyltransferase (decarboxylating) (rxn05359_c), EC 2.3.1.0
   Malonyl-acyl-carrierprotein- + 2-methylbutyryl-ACP → CO2 + ACP + 4-methyl-3-oxo-hexanoyl-ACP  (cytosol)
   Genes: 1203258_._5_._peg_._576 and 1203258_._5_._peg_._581

41. 2-methylpropionyl-CoA:[acyl-carrier-protein] transferase (rxn05408_c), EC 2.3.1.0
   Isobutyryl-CoA + ACP ⇌ CoA + H+ + isobutyryl-ACP  (cytosol)
   Genes: 1203258_._5_._peg_._578

42. 2-methylpropionyl-ACP:malonyl-[acyl-carrier-protein] C-acyltransferase (decarboxylating) (rxn05409_c), EC 2.3.1.0
   Malonyl-acyl-carrierprotein- + isobutyryl-ACP → CO2 + ACP + 4-methyl-3-oxo-pentanoyl-ACP  (cytosol)
   Genes: 1203258_._5_._peg_._576 and 1203258_._5_._peg_._581

43. 14-methyl-hexa-decanoyl-ACP:[acyl-carrier-protein] transferase (rxn05452_c), EC 2.3.1.0
   CoA + 2 H+ + 14-methyl-hexa-decanoyl-ACP ⇌ fa12coa + ACP  (cytosol)
   Genes: 1203258_._5_._peg_._578

44. anteisoheptadecanoyl-glycerol-3-phosphate O-acyltransferase (rxn10206_c), EC 2.3.1.15
   Glycerol-3-phosphate + fa12coa → CoA + 1-anteisoheptadecanoyl-sn-glycerol 3-phosphate  (cytosol)

45. anteisoheptadecanoyl-1-acylglycerol-3-phosphate O-acyltransferase (rxn10215_c), EC 2.3.1.51
   fa12coa + 1-anteisoheptadecanoyl-sn-glycerol 3-phosphate → CoA + H+ + 1,2-dianteisoheptadecanoyl-sn-glycerol 3-phosphate  (cytosol)

46. anteisoheptadecanoyl-Diacylglycerol kinase (rxn10254_c), EC 2.7.1.107
   ATP + 1,2-Dianteisoheptadecanoyl-sn-glycerol ⇌ ADP + 1,2-dianteisoheptadecanoyl-sn-glycerol 3-phosphate  (cytosol)
   Genes: 1203258_._5_._peg_._747

47. anteisoheptadecanoyl-phosphatidate cytidylyltransferase (rxn10221_c), EC 2.7.7.41
   CTP + 1,2-dianteisoheptadecanoyl-sn-glycerol 3-phosphate ⇌ PPi + H+ + CDP-1,2-dianteisoheptadecanoylglycerol  (cytosol)
   Genes: 1203258_._5_._peg_._807

48. anteisoheptadecanoyl-CDPdiacylglycerol:sn-glycerol-3-phosphate 3-phosphatidyltransferase (rxn10260_c), EC 2.7.8.5
   Glycerol-3-phosphate + CDP-1,2-dianteisoheptadecanoylglycerol ⇌ CMP + Dianteisoheptadecanoylphosphatidylglycerophosphate  (cytosol)
   Genes: 1203258_._5_._peg_._1369

49. anteisoheptadecanoyl-Phosphatidylglycerophosphate phosphohydrolase (rxn10266_c), EC 3.1.3.27
   H2O + Dianteisoheptadecanoylphosphatidylglycerophosphate → Phosphate + H+ + Dianteisoheptadecanoylphosphatidylglycerol  (cytosol)

50. anteisoheptadecanoyl-cardiolipin synthase (rxn10338_c)
   2 Dianteisoheptadecanoylphosphatidylglycerol → Glycerol + Anteisoheptadecanoylcardiolipin (B. subtilis)  (cytosol)

51. Glycerophosphodiester phosphodiesterase (Glycerophosphoglycerol) (rxn08669_c), EC 3.1.4.46
   H2O + Glycerophosphoglycerol ⇌ H+ + Glycerol-3-phosphate + Glycerol  (cytosol)
   Genes: 1203258_._5_._peg_._1209 or 1203258_._5_._peg_._2398 or 1203258_._5_._peg_._973

52. isopentadecanoyl-CDPdiacylglycerol:sn-glycerol-3-phosphate 3-phosphatidyltransferase (rxn10262_c), EC 2.7.8.5
   Glycerol-3-phosphate + CDP-1,2-diisopentadecanoylglycerol ⇌ CMP + Diisopentadecanoylphosphatidylglycerophosphate  (cytosol)
   Genes: 1203258_._5_._peg_._1369

53. anteisopentadecanoyl-CDPdiacylglycerol:sn-glycerol-3-phosphate 3-phosphatidyltransferase (rxn10263_c), EC 2.7.8.5
   Glycerol-3-phosphate + CDP-1,2-dianteisopentadecanoylglycerol ⇌ CMP + Dianteisopentadecanoylphosphatidylglycerophosphate  (cytosol)
   Genes: 1203258_._5_._peg_._1369

54. Phosphatidylglycerol synthase (n-C16:0) (rxn09111_c), EC 2.7.8.5
   Glycerol-3-phosphate + CDP-1,2-dihexadecanoylglycerol ⇌ CMP + Phosphatidylglycerophosphate dihexadecanoyl  (cytosol)
   Genes: 1203258_._5_._peg_._1369

55. Phosphatidylglycerol synthase (n-C18:1) (rxn09114_c), EC 2.7.8.5
   Glycerol-3-phosphate + CDP-1,2-dioctadec-11-enoylglycerol ⇌ CMP + Phosphatidylglycerophosphate dioctadec-11-enoyl  (cytosol)
   Genes: 1203258_._5_._peg_._1369

56. isohexadecanoyl-CDPdiacylglycerol:sn-glycerol-3-phosphate 3-phosphatidyltransferase (rxn10264_c), EC 2.7.8.5
   Glycerol-3-phosphate + CDP-1,2-diisohexadecanoylglycerol ⇌ CMP + Diisohexadecanoylphosphatidylglycerophosphate  (cytosol)
   Genes: 1203258_._5_._peg_._1369

57. glycerol-3-phosphate dehydrogenase (menaquinone-8) (rxn08557_c), EC 1.1.99.5
   Glycerol-3-phosphate + Menaquinone 8 → Glycerone-phosphate + Menaquinol 8  (cytosol)
   Genes: 1203258_._5_._peg_._309

58. Phosphatidylglycerol synthase (n-C18:0) (rxn09113_c), EC 2.7.8.5
   Glycerol-3-phosphate + CDP-1,2-dioctadecanoylglycerol ⇌ CMP + Phosphatidylglycerophosphate dioctadecanoyl  (cytosol)
   Genes: 1203258_._5_._peg_._1369

59. Phosphatidylglycerol synthase (n-C14:1) (rxn09110_c), EC 2.7.8.5
   Glycerol-3-phosphate + CDP-1,2-ditetradec-7-enoylglycerol ⇌ CMP + Phosphatidylglycerophosphate ditetradec-7-enoyl  (cytosol)
   Genes: 1203258_._5_._peg_._1369

60. Phosphatidylglycerol synthase (n-C14:0) (rxn09109_c), EC 2.7.8.5
   Glycerol-3-phosphate + CDP-1,2-ditetradecanoylglycerol ⇌ CMP + Phosphatidylglycerophosphate ditetradecanoyl  (cytosol)
   Genes: 1203258_._5_._peg_._1369

61. isoheptadecanoyl-CDPdiacylglycerol:sn-glycerol-3-phosphate 3-phosphatidyltransferase (rxn10259_c), EC 2.7.8.5
   Glycerol-3-phosphate + CDP-1,2-diisoheptadecanoylglycerol ⇌ CMP + Diisoheptadecanoylphosphatidylglycerophosphate  (cytosol)
   Genes: 1203258_._5_._peg_._1369

62. isoheptadecanoyl-Phosphatidylglycerophosphate phosphohydrolase (rxn10265_c), EC 3.1.3.27
   H2O + Diisoheptadecanoylphosphatidylglycerophosphate → Phosphate + H+ + Diisoheptadecanoylphosphatidylglycerol  (cytosol)

63. isoheptadecanoyl-cardiolipin synthase (rxn10337_c)
   2 Diisoheptadecanoylphosphatidylglycerol → Glycerol + Isoheptadecanoylcardiolipin (B. subtilis)  (cytosol)

64. isotetradecanoyl-CDPdiacylglycerol:sn-glycerol-3-phosphate 3-phosphatidyltransferase (rxn10261_c), EC 2.7.8.5
   Glycerol-3-phosphate + CDP-1,2-diisotetradecanoylglycerol ⇌ CMP + Diisotetradecanoylphosphatidylglycerophosphate  (cytosol)
   Genes: 1203258_._5_._peg_._1369

65. Phosphatidylglycerol synthase (n-C12:0) (rxn09108_c), EC 2.7.8.5
   Glycerol-3-phosphate + CDP-1,2-didodecanoylglycerol ⇌ CMP + Phosphatidylglycerophosphate didodecanoyl  (cytosol)
   Genes: 1203258_._5_._peg_._1369

66. Phosphatidylglycerol synthase (n-C16:1) (rxn09112_c), EC 2.7.8.5
   Glycerol-3-phosphate + CDP-1,2-dihexadec-9-enoylglycerol ⇌ CMP + Phosphatidylglycerophosphate dihexadec-9-enoyl  (cytosol)
   Genes: 1203258_._5_._peg_._1369

67. isoheptadecanoyl-glycerol-3-phosphate O-acyltransferase (rxn10205_c), EC 2.3.1.15
   Glycerol-3-phosphate + fa11coa → CoA + 1-isoheptadecanoyl-sn-glycerol 3-phosphate  (cytosol)

68. isoheptadecanoyl-1-acylglycerol-3-phosphate O-acyltransferase (rxn10214_c), EC 2.3.1.51
   fa11coa + 1-isoheptadecanoyl-sn-glycerol 3-phosphate → CoA + H+ + 1,2-diisoheptadecanoyl-sn-glycerol 3-phosphate  (cytosol)

69. isoheptadecanoyl-Diacylglycerol kinase (rxn10253_c), EC 2.7.1.107
   ATP + 1,2-Diisoheptadecanoyl-sn-glycerol ⇌ ADP + 1,2-diisoheptadecanoyl-sn-glycerol 3-phosphate  (cytosol)
   Genes: 1203258_._5_._peg_._747

70. isoheptadecanoyl-phosphatidate cytidylyltransferase (rxn10220_c), EC 2.7.7.41
   CTP + 1,2-diisoheptadecanoyl-sn-glycerol 3-phosphate ⇌ PPi + H+ + CDP-1,2-diisoheptadecanoylglycerol  (cytosol)
   Genes: 1203258_._5_._peg_._807

71. isoheptadecanoyl-CDPdiacylglycerol-serine O-phosphatidyltransferase (rxn10226_c), EC 2.7.8.8
   L-Serine + CDP-1,2-diisoheptadecanoylglycerol → CMP + 2 H+ + Diisoheptadecanoylphosphatidylserine  (cytosol)

72. isoheptadecanoyl-phosphatidylserine decarboxylase (rxn10232_c), EC 4.1.1.65
   2 H+ + Diisoheptadecanoylphosphatidylserine → CO2 + Diisoheptadecanoylphosphatidylethanolamine  (cytosol)

73. Lysophospholipase L2 (2-acylglycerophosphotidate, n-C18:0) (rxn08822_c), EC 3.1.1.5
   2 H+ + Glycerol-3-phosphate + ocdca → H2O + 2-octadecanoyl-sn-glycerol 3-phosphate  (cytosol)

74. Phospholipase A1 (phosphatidate, n-C18:0) (periplasm) (rxn09128_c), EC 3.1.1.32
   H+ + ocdca + 2-octadecanoyl-sn-glycerol 3-phosphate → H2O + 1,2-dioctadecanoyl-sn-glycerol 3-phosphate  (cytosol)

75. CDP-diacylglycerol synthetase (n-C18:0) (rxn08311_c), EC 2.7.7.41
   CTP + 1,2-dioctadecanoyl-sn-glycerol 3-phosphate ⇌ PPi + H+ + CDP-1,2-dioctadecanoylglycerol  (cytosol)
   Genes: 1203258_._5_._peg_._807

76. diacylglycerol kinase (n-C18:0) (rxn08299_c), EC 2.7.1.107
   ATP + 1,2-Diacyl-sn-glycerol dioctadecanoyl ⇌ ADP + 1,2-dioctadecanoyl-sn-glycerol 3-phosphate  (cytosol)
   Genes: 1203258_._5_._peg_._747

77. anteisoheptadecanoyl-CDPdiacylglycerol-serine O-phosphatidyltransferase (rxn10227_c), EC 2.7.8.8
   L-Serine + CDP-1,2-dianteisoheptadecanoylglycerol → CMP + 2 H+ + Dianteisoheptadecanoylphosphatidylserine  (cytosol)

78. anteisoheptadecanoyl-phosphatidylserine decarboxylase (rxn10233_c), EC 4.1.1.65
   2 H+ + Dianteisoheptadecanoylphosphatidylserine → CO2 + Dianteisoheptadecanoylphosphatidylethanolamine  (cytosol)

79. 12-methyl-tetra-decanoyl-ACP:[acyl-carrier-protein] transferase (rxn05451_c), EC 2.3.1.0
   CoA + 2 H+ + 12-methyl-tetra-decanoyl-ACP ⇌ fa4coa + ACP  (cytosol)
   Genes: 1203258_._5_._peg_._578

80. 12-methyl-tridecanoyl-ACP:[acyl-carrier-protein] transferase (rxn05455_c), EC 2.3.1.0
   CoA + 2 H+ + 12-methyl-tridecanoyl-ACP ⇌ fa1coa + ACP  (cytosol)
   Genes: 1203258_._5_._peg_._578

81. 15-methyl-hexa-decanoyl-ACP:[acyl-carrier-protein] transferase (rxn05454_c), EC 2.3.1.0
   CoA + 2 H+ + 15-methyl-hexa-decanoyl-ACP ⇌ fa11coa + ACP  (cytosol)
   Genes: 1203258_._5_._peg_._578

82. 3-methylbutanoyl-CoA:[acyl-carrier-protein] transferase (rxn05383_c), EC 2.3.1.0
   Isovaleryl-CoA + ACP ⇌ CoA + H+ + isovaleryl-ACP  (cytosol)
   Genes: 1203258_._5_._peg_._578

83. 3-methylbutanoyl-ACP:malonyl-[acyl-carrier-protein] C-acyltransferase (decarboxylating) (rxn05384_c), EC 2.3.1.0
   Malonyl-acyl-carrierprotein- + isovaleryl-ACP → CO2 + ACP + 5-methyl-3-oxo-hexanoyl-ACP  (cytosol)
   Genes: 1203258_._5_._peg_._576 and 1203258_._5_._peg_._581

84. 5-methyl-3-oxo-hexanoyl-ACP:NADP+ oxidoreductase (rxn05385_c), EC 1.1.1.0
   NADPH + H+ + 5-methyl-3-oxo-hexanoyl-ACP → NADP + 5-methyl-3-hydroxy-hexanoyl-ACP  (cytosol)

85. 5-methyl-3-hydroxy-hexanoyl-ACP hydro-lyase (rxn05386_c), EC 4.2.1.0
   5-methyl-3-hydroxy-hexanoyl-ACP → H2O + 5-methyl-trans-hex-2-enoyl-ACP  (cytosol)

86. 5-methyl-trans-hex-2-enoyl-ACP:NADP+ oxidoreductase (A-specific) (rxn05387_c), EC 1.3.1.0
   NADPH + H+ + 5-methyl-trans-hex-2-enoyl-ACP → NADP + 5-methyl-hexanoyl-ACP  (cytosol)

87. 5-methyl-hexanoyl-ACP:malonyl-[acyl-carrier-protein] C-acyltransferase (decarboxylating) (rxn05388_c), EC 2.3.1.0
   Malonyl-acyl-carrierprotein- + 5-methyl-hexanoyl-ACP → CO2 + ACP + 7-methyl-3-oxo-octanoyl-ACP  (cytosol)
   Genes: 1203258_._5_._peg_._576 and 1203258_._5_._peg_._581

88. 7-methyl-3-oxo-octanoyl-ACP:NADP+ oxidoreductase (rxn05389_c), EC 1.1.1.0
   NADPH + H+ + 7-methyl-3-oxo-octanoyl-ACP → NADP + 7-methyl-3-hydroxy-octanoyl-ACP  (cytosol)

89. 7-methyl-3-hydroxy-octanoyl-ACP hydro-lyase (rxn05390_c), EC 4.2.1.0
   7-methyl-3-hydroxy-octanoyl-ACP → H2O + 7-methyl-trans-oct-2-enoyl-ACP  (cytosol)

90. 7-methyl-trans-oct-2-enoyl-ACP:NADP+ oxidoreductase (A-specific) (rxn05391_c), EC 1.3.1.0
   NADPH + H+ + 7-methyl-trans-oct-2-enoyl-ACP → NADP + 7-methyl-octanoyl-ACP  (cytosol)

91. 7-methyl-octanoyl-ACP:malonyl-[acyl-carrier-protein] C-acyltransferase (decarboxylating) (rxn05392_c), EC 2.3.1.0
   Malonyl-acyl-carrierprotein- + 7-methyl-octanoyl-ACP → CO2 + ACP + 9-methyl-3-oxo-decanoyl-ACP  (cytosol)
   Genes: 1203258_._5_._peg_._576 and 1203258_._5_._peg_._581

92. 9-methyl-3-oxo-decanoyl-ACP:NADP+ oxidoreductase (rxn05393_c), EC 1.1.1.0
   NADPH + H+ + 9-methyl-3-oxo-decanoyl-ACP → NADP + 9-methyl-3-hydroxy-decanoyl-ACP  (cytosol)

93. 9-methyl-3-hydroxy-decanoyl-ACP hydro-lyase (rxn05394_c), EC 4.2.1.0
   9-methyl-3-hydroxy-decanoyl-ACP → H2O + 9-methyl-trans-dec-2-enoyl-ACP  (cytosol)

94. 9-methyl-trans-dec-2-enoyl-ACP:NADP+ oxidoreductase (A-specific) (rxn05395_c), EC 1.3.1.0
   NADPH + H+ + 9-methyl-trans-dec-2-enoyl-ACP → NADP + 9-methyl-decanoyl-ACP  (cytosol)

95. 9-methyl-decanoyl-ACP:malonyl-[acyl-carrier-protein] C-acyltransferase (decarboxylating) (rxn05396_c), EC 2.3.1.0
   Malonyl-acyl-carrierprotein- + 9-methyl-decanoyl-ACP → CO2 + ACP + 11-methyl-3-oxo-dodecanoyl-ACP  (cytosol)
   Genes: 1203258_._5_._peg_._576 and 1203258_._5_._peg_._581

96. 11-methyl-3-oxo-dodecanoyl-ACP:NADP+ oxidoreductase (rxn05397_c), EC 1.1.1.0
   NADPH + H+ + 11-methyl-3-oxo-dodecanoyl-ACP → NADP + 11-methyl-3-hydroxy-dodecanoyl-ACP  (cytosol)

97. 11-methyl-3-hydroxy-dodecanoyl-ACP hydro-lyase (rxn05398_c), EC 4.2.1.0
   11-methyl-3-hydroxy-dodecanoyl-ACP → H2O + 11-methyl-trans-dodec-2-enoyl-ACP  (cytosol)

98. 11-methyl-trans-dodec-2-enoyl-ACP:NADP+ oxidoreductase (A-specific) (rxn05399_c), EC 1.3.1.0
   NADPH + H+ + 11-methyl-trans-dodec-2-enoyl-ACP → NADP + 11-methyl-dodecanoyl-ACP  (cytosol)

99. 11-methyl-dodecanoyl-ACP:malonyl-[acyl-carrier-protein] C-acyltransferase (decarboxylating) (rxn05400_c), EC 2.3.1.0
   Malonyl-acyl-carrierprotein- + 11-methyl-dodecanoyl-ACP → CO2 + ACP + 13-methyl-3-oxo-tetra-decanoyl-ACP  (cytosol)
   Genes: 1203258_._5_._peg_._576 and 1203258_._5_._peg_._581

100. 13-methyl-3-oxo-tetra-decanoyl-ACP:NADP+ oxidoreductase (rxn05401_c), EC 1.1.1.0
   NADPH + H+ + 13-methyl-3-oxo-tetra-decanoyl-ACP → NADP + 13-methyl-3-hydroxy-tetra-decanoyl-ACP  (cytosol)

101. 13-methyl-3-hydroxy-tetra-decanoyl-ACP hydro-lyase (rxn05402_c), EC 4.2.1.0
   13-methyl-3-hydroxy-tetra-decanoyl-ACP → H2O + 13-methyl-trans-tetra-dec-2-enoyl-ACP  (cytosol)

102. 13-methyl-trans-tetra-dec-2-enoyl-ACP:NADP+ oxidoreductase (A-specific) (rxn05403_c), EC 1.3.1.0
   NADPH + H+ + 13-methyl-trans-tetra-dec-2-enoyl-ACP → NADP + 13-methyl-tetra-decanoyl-ACP  (cytosol)

103. 13-methyl-tetra-decanoyl-ACP:malonyl-[acyl-carrier-protein] C-acyltransferase (decarboxylating) (rxn05404_c), EC 2.3.1.0
   Malonyl-acyl-carrierprotein- + 13-methyl-tetra-decanoyl-ACP → CO2 + ACP + 15-methyl-3-oxo-hexa-decanoyl-ACP  (cytosol)
   Genes: 1203258_._5_._peg_._576 and 1203258_._5_._peg_._581

104. 15-methyl-3-oxo-hexa-decanoyl-ACP:NADP+ oxidoreductase (rxn05405_c), EC 1.1.1.0
   NADPH + H+ + 15-methyl-3-oxo-hexa-decanoyl-ACP → NADP + 15-methyl-3-hydroxy-hexa-decanoyl-ACP  (cytosol)

105. 15-methyl-3-hydroxy-hexa-decanoyl-ACP hydro-lyase (rxn05406_c), EC 4.2.1.0
   15-methyl-3-hydroxy-hexa-decanoyl-ACP → H2O + 15-methyl-trans-hexa-dec-2-enoyl-ACP  (cytosol)

106. 15-methyl-trans-hexa-dec-2-enoyl-ACP:NADP+ oxidoreductase (A-specific) (rxn05407_c), EC 1.3.1.0
   NADPH + H+ + 15-methyl-trans-hexa-dec-2-enoyl-ACP → NADP + 15-methyl-hexa-decanoyl-ACP  (cytosol)

107. 4-methyl-3-oxo-hexanoyl-ACP:NADP+ oxidoreductase (rxn05360_c), EC 1.1.1.0
   NADPH + H+ + 4-methyl-3-oxo-hexanoyl-ACP → NADP + 4-methyl-3-hydroxy-hexanoyl-ACP  (cytosol)

108. 4-methyl-3-hydroxy-hexanoyl-ACP hydro-lyase (rxn05361_c), EC 4.2.1.0
   4-methyl-3-hydroxy-hexanoyl-ACP → H2O + 4-methyl-trans-hex-2-enoyl-ACP  (cytosol)

109. 4-methyl-trans-hex-2-enoyl-ACP:NADP+ oxidoreductase (A-specific) (rxn05362_c), EC 1.3.1.0
   NADPH + H+ + 4-methyl-trans-hex-2-enoyl-ACP → NADP + 4-methyl-hexanoyl-ACP  (cytosol)

110. 4-methyl-hexanoyl-ACP:malonyl-[acyl-carrier-protein] C-acyltransferase (decarboxylating) (rxn05363_c), EC 2.3.1.0
   Malonyl-acyl-carrierprotein- + 4-methyl-hexanoyl-ACP → CO2 + ACP + 6-methyl-3-oxo-octanoyl-ACP  (cytosol)
   Genes: 1203258_._5_._peg_._576 and 1203258_._5_._peg_._581

111. 6-methyl-3-oxo-octanoyl-ACP:NADP+ oxidoreductase (rxn05364_c), EC 1.1.1.0
   NADPH + H+ + 6-methyl-3-oxo-octanoyl-ACP → NADP + 6-methyl-3-hydroxy-octanoyl-ACP  (cytosol)

112. 6-methyl-3-hydroxy-octanoyl-ACP hydro-lyase (rxn05365_c), EC 4.2.1.0
   6-methyl-3-hydroxy-octanoyl-ACP → H2O + 6-methyl-trans-oct-2-enoyl-ACP  (cytosol)

113. 6-methyl-trans-oct-2-enoyl-ACP:NADP+ oxidoreductase (A-specific) (rxn05366_c), EC 1.3.1.0
   NADPH + H+ + 6-methyl-trans-oct-2-enoyl-ACP → NADP + 6-methyl-octanoyl-ACP  (cytosol)

114. 6-methyl-octanoyl-ACP:malonyl-[acyl-carrier-protein] C-acyltransferase (decarboxylating) (rxn05367_c), EC 2.3.1.0
   Malonyl-acyl-carrierprotein- + 6-methyl-octanoyl-ACP → CO2 + ACP + 8-methyl-3-oxo-decanoyl-ACP  (cytosol)
   Genes: 1203258_._5_._peg_._576 and 1203258_._5_._peg_._581

115. 8-methyl-3-oxo-decanoyl-ACP:NADP+ oxidoreductase (rxn05368_c), EC 1.1.1.0
   NADPH + H+ + 8-methyl-3-oxo-decanoyl-ACP → NADP + 8-methyl-3-hydroxy-decanoyl-ACP  (cytosol)

116. 8-methyl-3-hydroxy-decanoyl-ACP hydro-lyase (rxn05369_c), EC 4.2.1.0
   8-methyl-3-hydroxy-decanoyl-ACP → H2O + 8-methyl-trans-dec-2-enoyl-ACP  (cytosol)

117. 8-methyl-trans-dec-2-enoyl-ACP:NADP+ oxidoreductase (A-specific) (rxn05370_c), EC 1.3.1.0
   NADPH + H+ + 8-methyl-trans-dec-2-enoyl-ACP → NADP + 8-methyl-decanoyl-ACP  (cytosol)

118. 8-methyl-decanoyl-ACP:malonyl-[acyl-carrier-protein] C-acyltransferase (decarboxylating) (rxn05371_c), EC 2.3.1.0
   Malonyl-acyl-carrierprotein- + 8-methyl-decanoyl-ACP → CO2 + ACP + 10-methyl-3-oxo-dodecanoyl-ACP  (cytosol)
   Genes: 1203258_._5_._peg_._576 and 1203258_._5_._peg_._581

119. 10-methyl-3-oxo-dodecanoyl-ACP:NADP+ oxidoreductase (rxn05372_c), EC 1.1.1.0
   NADPH + H+ + 10-methyl-3-oxo-dodecanoyl-ACP → NADP + 10-methyl-3-hydroxy-dodecanoyl-ACP  (cytosol)

120. 10-methyl-3-hydroxy-dodecanoyl-ACP hydro-lyase (rxn05373_c), EC 4.2.1.0
   10-methyl-3-hydroxy-dodecanoyl-ACP → H2O + 10-methyl-trans-dodec-2-enoyl-ACP  (cytosol)

121. 10-methyl-trans-dodec-2-enoyl-ACP:NADP+ oxidoreductase (A-specific) (rxn05374_c), EC 1.3.1.0
   NADPH + H+ + 10-methyl-trans-dodec-2-enoyl-ACP → NADP + 10-methyl-dodecanoyl-ACP  (cytosol)

122. 10-methyl-dodecanoyl-ACP:malonyl-[acyl-carrier-protein] C-acyltransferase (decarboxylating) (rxn05375_c), EC 2.3.1.0
   Malonyl-acyl-carrierprotein- + 10-methyl-dodecanoyl-ACP → CO2 + ACP + 12-methyl-3-oxo-tetra-decanoyl-ACP  (cytosol)
   Genes: 1203258_._5_._peg_._576 and 1203258_._5_._peg_._581

123. 12-methyl-3-oxo-tetra-decanoyl-ACP:NADP+ oxidoreductase (rxn05376_c), EC 1.1.1.0
   NADPH + H+ + 12-methyl-3-oxo-tetra-decanoyl-ACP → NADP + 12-methyl-3-hydroxy-tetra-decanoyl-ACP  (cytosol)

124. 12-methyl-3-hydroxy-tetra-decanoyl-ACP hydro-lyase (rxn05377_c), EC 4.2.1.0
   12-methyl-3-hydroxy-tetra-decanoyl-ACP → H2O + 12-methyl-trans-tetra-dec-2-enoyl-ACP  (cytosol)

125. 12-methyl-trans-tetra-dec-2-enoyl-ACP:NADP+ oxidoreductase (A-specific) (rxn05378_c), EC 1.3.1.0
   NADPH + H+ + 12-methyl-trans-tetra-dec-2-enoyl-ACP → NADP + 12-methyl-tetra-decanoyl-ACP  (cytosol)

126. 12-methyl-tetra-decanoyl-ACP:malonyl-[acyl-carrier-protein] C-acyltransferase (decarboxylating) (rxn05379_c), EC 2.3.1.0
   Malonyl-acyl-carrierprotein- + 12-methyl-tetra-decanoyl-ACP → CO2 + ACP + 14-methyl-3-oxo-hexa-decanoyl-ACP  (cytosol)
   Genes: 1203258_._5_._peg_._576 and 1203258_._5_._peg_._581

127. 14-methyl-3-oxo-hexa-decanoyl-ACP:NADP+ oxidoreductase (rxn05380_c), EC 1.1.1.0
   NADPH + H+ + 14-methyl-3-oxo-hexa-decanoyl-ACP → NADP + 14-methyl-3-hydroxy-hexa-decanoyl-ACP  (cytosol)

128. 14-methyl-3-hydroxy-hexa-decanoyl-ACP hydro-lyase (rxn05381_c), EC 4.2.1.0
   14-methyl-3-hydroxy-hexa-decanoyl-ACP → H2O + 14-methyl-trans-hexa-dec-2-enoyl-ACP  (cytosol)

129. 14-methyl-trans-hexa-dec-2-enoyl-ACP:NADP+ oxidoreductase (A-specific) (rxn05382_c), EC 1.3.1.0
   NADPH + H+ + 14-methyl-trans-hexa-dec-2-enoyl-ACP → NADP + 14-methyl-hexa-decanoyl-ACP  (cytosol)

130. DNA replication (rxn13783_c)
   → DNA replication  (cytosol)
   Genes: (1203258_._5_._peg_._1611 or 1203258_._5_._peg_._2137 or 1203258_._5_._peg_._2139 or 1203258_._5_._peg_._2141) and 1203258_._5_._peg_._1016 and 1203258_._5_._peg_._1027 and 1203258_._5_._peg_._1028 and 1203258_._5_._peg_._1035 and 1203258_._5_._peg_._1070 and 1203258_._5_._peg_._1526 and 1203258_._5_._peg_._2130 and 1203258_._5_._peg_._2131 and 1203258_._5_._peg_._2135 and 1203258_._5_._peg_._2136 and 1203258_._5_._peg_._707 and 1203258_._5_._peg_._713 and 1203258_._5_._peg_._833 and 1203258_._5_._peg_._854 and 1203258_._5_._peg_._936 and 1203258_._5_._peg_._987 and 1203258_._5_._peg_._988 and 1203258_._5_._peg_._996

131. ATP:guanidinoethyyl-methyl-phosphate phosphotransferase (rxn03046_c), EC 2.7.3.7
   ATP + Guanidinoethyl methyl phosphate ⇌ ADP + H+ + N'-Phosphoguanidinoethyl methyl phosphate  (cytosol)
   Genes: 1203258_._5_._peg_._2239

132. ATP:D-ribose-5-phosphate 1-phosphotransferase (rxn00771_c), EC 2.7.1.18
   ATP + H+ + ribose-5-phosphate ⇌ ADP + Ribose 1,5-bisphosphate  (cytosol)
   Genes: 1203258_._5_._peg_._1676

133. isopentadecanoyl-lipoteichoic acid synthesis (n=24), linked, glucose substituted (rxn10304_c), EC 2.4.1.52
   24 UDP-glucose + Isopentadecanoyllipoteichoic acid (n=24), linked, unsubstituted ⇌ 24 UDP + Isopentadecanoyllipoteichoic acid (n=24), linked, glucose substituted  (cytosol)
   Genes: 1203258_._5_._peg_._2730 or 1203258_._5_._peg_._2731 or 1203258_._5_._peg_._45 or 1203258_._5_._peg_._46

134. rxn03463 (rxn03463_c), EC 2.4.99.8
   CMP-N-acetylneuraminate + GT1a ⇌ CMP + H+ + GQ1  (cytosol)
   Genes: 1203258_._5_._peg_._863

135. Acylneuraminyl hydrolase (rxn03465_c), EC 3.2.1.18
   Neu5Ac + GT1b ⇌ H2O + GQ1  (cytosol)
   Genes: 1203258_._5_._peg_._220 or 1203258_._5_._peg_._353

136. Lactose galactohydrolase (rxn00816_c), EC 3.2.1.108, 3.2.1.23
   H2O + LACT ⇌ D-Glucose + Galactose  (cytosol)
   Genes: 1203258_._5_._peg_._34 or 1203258_._5_._peg_._34

137. Maltodextrin glucosidase (maltopentaose) (rxn08934_c)
   H2O + Maltopentaose ⇌ D-Glucose + Maltotetraose  (cytosol)
   Genes: 1203258_._5_._peg_._1302

138. D-Glucose-1-phosphate:D-glucose-1-phosphate 6-phosphotransferase (rxn00013_c), EC 2.7.1.41
   2 H+ + 2 Glucose-1-phosphate ⇌ D-Glucose + D-glucose-1,6-biphosphate  (cytosol)
   Genes: 1203258_._5_._peg_._1287 or 1203258_._5_._peg_._1906

139. Maltodextrin glucosidase (maltohexaose) (rxn08935_c)
   H2O + Maltohexaose ⇌ D-Glucose + Maltopentaose  (cytosol)
   Genes: 1203258_._5_._peg_._1302

140. Maltodextrin glucosidase (maltotetraose) (rxn08933_c)
   H2O + Maltotetraose ⇌ D-Glucose + Amylotriose  (cytosol)
   Genes: 1203258_._5_._peg_._1302

141. D-glucose aldose-ketose-isomerase (rxn00223_c), EC 5.3.1.5
   D-Glucose ⇌ D-Fructose  (cytosol)
   Genes: 1203258_._5_._peg_._1588 or 1203258_._5_._peg_._1651

142. ATP:D-fructose 6-phosphotransferase (rxn00547_c), EC 2.7.1.1, 2.7.1.4
   ATP + D-Fructose ⇌ ADP + H+ + D-fructose-6-phosphate  (cytosol)
   Genes: 1203258_._5_._peg_._107

143. ITP:D-fructose-6-phosphate 1-phosphotransferase (rxn00557_c), EC 2.7.1.11
   ITP + D-fructose-6-phosphate ⇌ H+ + IDP + D-fructose-1,6-bisphosphate  (cytosol)
   Genes: 1203258_._5_._peg_._1729

144. UTP:D-fructose-6-phosphate 1-phosphotransferase (rxn00556_c), EC 2.7.1.11
   UTP + D-fructose-6-phosphate ⇌ UDP + H+ + D-fructose-1,6-bisphosphate  (cytosol)
   Genes: 1203258_._5_._peg_._1729

145. ADP:D-fructose-6-phosphate 1-phosphotransferase (rxn04043_c), EC 2.7.1.146
   ADP + D-fructose-6-phosphate ⇌ AMP + 2 H+ + D-fructose-1,6-bisphosphate  (cytosol)
   Genes: 1203258_._5_._peg_._77

146. CTP:D-fructose-6-phosphate 1-phosphotransferase (rxn00554_c), EC 2.7.1.11
   CTP + D-fructose-6-phosphate ⇌ H+ + CDP + D-fructose-1,6-bisphosphate  (cytosol)
   Genes: 1203258_._5_._peg_._1729

147. D-Mannitol-1-phosphate:NAD+ 5-oxidoreductase (rxn00546_c), EC 1.1.1.17
   NAD + D-mannitol-1-phosphate ⇌ NADH + H+ + D-fructose-6-phosphate  (cytosol)
   Genes: 1203258_._5_._peg_._2303 or 1203258_._5_._peg_._2303

148. D-mannose-6-phosphate aldose-ketose-isomerase (rxn00559_c), EC 5.3.1.8
   D-mannose-6-phosphate ⇌ D-fructose-6-phosphate  (cytosol)
   Genes: 1203258_._5_._peg_._30

149. D-glucose-6-phosphate aldose-ketose-isomerase (rxn00558_c), EC 5.3.1.9
   D-glucose-6-phosphate ⇌ D-fructose-6-phosphate  (cytosol)
   Genes: 1203258_._5_._peg_._1588 or 1203258_._5_._peg_._1651

150. Maltodextrin glucosidase (maltoheptaose) (rxn08936_c)
   H2O + Maltoheptaose ⇌ D-Glucose + Maltohexaose  (cytosol)
   Genes: 1203258_._5_._peg_._1302